Cardiolipin Biosynthesis CL(13:0/i-17:0/i-20:0/24:0) (SMP0625681)

Organism: Rattus norvegicus
Category: Metabolite Pathway / Metabolic
Propagated by homology from SMP0198388

Description
Cardiolipin (CL) is an important component of the inner mitochondrial membrane where it constitutes about 20% of the total lipid composition. It is essential for the optimal function of numerous enzymes that are involved in mitochondrial energy metabolism (Wikipedia). Cardiolipin biosynthesis occurs mainly in the mitochondria, but there also exists an alternative synthesis route for CDP-diacylglycerol that takes place in the endoplasmic reticulum. This second route may supplement this pathway. All membrane-localized enzymes are coloured dark green in the image. First, dihydroxyacetone phosphate (or glycerone phosphate) from glycolysis is used by the cytosolic enzyme glycerol-3-phosphate dehydrogenase [NAD(+)] to synthesize sn-glycerol 3-phosphate. Second, the mitochondrial outer membrane enzyme glycerol-3-phosphate acyltransferase esterifies an acyl-group to the sn-1 position of sn-glycerol 3-phosphate to form 1-acyl-sn-glycerol 3-phosphate (lysophosphatidic acid or LPA). Third, the enzyme 1-acyl-sn-glycerol-3-phosphate acyltransferase converts LPA into phosphatidic acid (PA or 1,2-diacyl-sn-glycerol 3-phosphate) by esterifying an acyl-group to the sn-2 position of the glycerol backbone. PA is then transferred to the inner mitochondrial membrane to continue cardiolipin synthesis. Fourth, magnesium-dependent phosphatidate cytidylyltransferase catalyzes the conversion of PA into CDP-diacylglycerol. Fifth, CDP-diacylglycerol--glycerol-3-phosphate 3-phosphatidyltransferase synthesizes phosphatidylglycerophosphate (PGP). Sixth, phosphatidylglycerophosphatase and protein-tyrosine phosphatase dephosphorylates PGP to form phosphatidylglycerol (PG). Last, cardiolipin synthase catalyzes the synthesis of cardiolipin by transferring a phosphatidyl group from a second CDP-diacylglycerol to PG. It requires a divalent metal cation cofactor.

References
PMID 15057822, PMID 22673903, PMID 15489334, PMID 15632090